One subsystem of KBase model GCF_000018545.1, a genome-scale metabolic model of Sinorhizobium fredii NGR234: 5 reactions and 13 genes.
The model file names no subsystems; reactions are grouped by the subsystem or pathway that their identifiers have in BiGG, VMH, KEGG or MetaCyc, so a group may be only a fragment of its pathway.

- NAD + (S)-3-Hydroxybutyryl-CoA <=> NADH + H+ + Acetoacetyl-CoA in the cytosol. (S)-3-Hydroxybutanoyl-CoA:NAD+ oxidoreductase (EC 1.1.1.211, 1.1.1.35), encoded by NGR_b02630 and NGR_c01670 and NGR_c26080 and NGR_c21580.
- 2 Acetyl-CoA <=> CoA + Acetoacetyl-CoA in the cytosol. Acetyl-CoA:acetyl-CoA C-acetyltransferase (EC 2.3.1.9), encoded by (NGR_c05020 and NGR_c01680 and NGR_c29930) or (NGR_c01680 and NGR_c29930 and NGR_c32720 and NGR_c05020 and NGR_b21430).
- (S)-3-Hydroxybutyryl-CoA <=> (R)-3-Hydroxybutanoyl-CoA in the cytosol. (S)-3-Hydroxybutanoyl-CoA 3-epimerase (EC 5.1.2.3), encoded by NGR_c01670 and NGR_c26080.
- (S)-3-Hydroxybutyryl-CoA <=> H2O + Crotonyl-CoA in the cytosol. (S)-3-Hydroxybutanoyl-CoA hydro-lyase (EC 4.2.1.-, 4.2.1.17, 4.2.1.55), encoded by NGR_c04910 and NGR_c06040 and NGR_c10250 and NGR_c26080 and NGR_c21580.
- Crotonyl-CoA + FADH2 => FAD + H+ + Butyryl-CoA in the cytosol. Butanoyl-CoA:oxygen 2-oxidoreductase (EC 1.3.3.6, 1.3.8.1, 1.3.99.-), encoded by NGR_b11600.

Subsystem: Fatty Acid Degradation